One subsystem of EMBL GEMs Vibrio parahaemolyticus RIMD 2210633, a genome-scale metabolic model of Vibrio parahaemolyticus RIMD 2210633: 44 reactions and 40 genes.
The model file names no subsystems; reactions are grouped by the subsystem or pathway that their identifiers have in BiGG, VMH, KEGG or MetaCyc, so a group may be only a fragment of its pathway.

- Acetaldehyde [extracellular space] <=> Acetaldehyde [cytosol]. Acetaldehyde reversible transport, spontaneous (no gene).
- Adenine [extracellular space] + H+ [extracellular space] => Adenine [cytosol] + H+ [cytosol]. Adenine transport in via proton symport, encoded by NP_796535.1.
- 2-Oxoglutarate [extracellular space] + H+ [extracellular space] <=> 2-Oxoglutarate [cytosol] + H+ [cytosol]. 2 oxoglutarate reversible transport via symport, encoded by NP_800272.1.
- L-Alanine [extracellular space] + H+ [extracellular space] <=> L-Alanine [cytosol] + H+ [cytosol]. L alanine reversible transport via proton symport, encoded by NP_796882.1 or NP_797001.1.
- L-Alanine [extracellular space] + Sodium [extracellular space] => L-Alanine [cytosol] + Sodium [cytosol]. Alanine-Sodium symporter, encoded by NP_798120.1.
- L-Aspartate [extracellular space] + 3 H+ [extracellular space] => L-Aspartate [cytosol] + 3 H+ [cytosol]. L-asparate transport via proton symport (3 H), encoded by NP_800491.1.
- 1,5-Diaminopentane [cytosol] + H+ [extracellular space] + L-Lysine [extracellular space] => H+ [cytosol] + L-Lysine [cytosol] + 1,5-Diaminopentane [extracellular space]. Lysine/Cadaverine antiporter, encoded by NP_799270.1.
- CO2 [extracellular space] <=> CO2 [cytosol]. CO2 transporter via diffusion, spontaneous (no gene).
- Deoxyadenosine [extracellular space] + H+ [extracellular space] => Deoxyadenosine [cytosol] + H+ [cytosol]. Deoxyadenosine transport in via proton symport, encoded by NP_798816.1.
- Deoxycytidine [extracellular space] + H+ [extracellular space] => Deoxycytidine [cytosol] + H+ [cytosol]. Deoxycytidine transport in via proton symport, encoded by NP_798816.1.
- H+ [extracellular space] + D-Lactate [extracellular space] <=> H+ [cytosol] + D-Lactate [cytosol]. D lactate transport via proton symport, encoded by NP_801008.1.
- Deoxyuridine [extracellular space] + H+ [extracellular space] => Deoxyuridine [cytosol] + H+ [cytosol]. Deoxyuridine transport in via proton symport, encoded by NP_798816.1.
- Formate [extracellular space] <=> Formate [cytosol]. Formate transport via diffusion, encoded by NP_797536.1.
- Fumarate [extracellular space] + 3 H+ [extracellular space] => Fumarate [cytosol] + 3 H+ [cytosol]. Fumarate transport via proton symport (3 H), encoded by NP_800216.1 or NP_800491.1.
- D-Glyceraldehyde [extracellular space] <=> D-Glyceraldehyde [cytosol]. Glyceraldehyde facilitated diffusion, encoded by NP_798764.1.
- Glycerol [cytosol] <=> Glycerol [extracellular space]. Glycerol transport via channel, encoded by NP_798764.1.
- Glycine [extracellular space] + H+ [extracellular space] <=> Glycine [cytosol] + H+ [cytosol]. Glycine reversible transport via proton symport, encoded by NP_796882.1.
- Guanine [extracellular space] + H+ [extracellular space] => Guanine [cytosol] + H+ [cytosol]. Guanine reversible transport via proton symport, encoded by NP_796535.1.
- H2O [extracellular space] <=> H2O [cytosol]. H2O transport via diffusion, encoded by NP_798555.1 (can also be spontaneous).
- Hydrogen sulfide [extracellular space] <=> Hydrogen sulfide [cytosol]. H2St, spontaneous (no gene).
- H+ [extracellular space] + Potassium [extracellular space] => H+ [cytosol] + Potassium [cytosol]. Potassium reversible transport  via proton symport, encoded by NP_796411.1 or NP_797206.1 or NP_799425.1 or (NP_797283.1 and NP_800940.1).
- 3 H+ [extracellular space] + L-Malate [extracellular space] => 3 H+ [cytosol] + L-Malate [cytosol]. Malate transport via proton symport (3 H), encoded by NP_800491.1.
- ATP [cytosol] + H2O [cytosol] + Maltopentaose [extracellular space] => ADP [cytosol] + H+ [cytosol] + Maltopentaose [cytosol] + Phosphate [cytosol]. Maltopentaose transport via ABC system, encoded by NP_800909.1 and NP_800910.1 and NP_800911.1 and NP_800912.1 and NP_801154.1.
- ATP [cytosol] + H2O [cytosol] + Maltotetraose [extracellular space] => ADP [cytosol] + H+ [cytosol] + Maltotetraose [cytosol] + Phosphate [cytosol]. Maltotetraose transport via ABC system (EC 3.6.3), encoded by NP_800909.1 and NP_800910.1 and NP_800911.1 and NP_800912.1 and NP_801154.1.
- 2 Phosphate [cytosol] + D-Mannose 6-phosphate [extracellular space] => D-Mannose 6-phosphate [cytosol] + 2 Phosphate [extracellular space]. Mannose-6-phosphate transport via phosphate antiport, encoded by NP_800473.1.
- Sodium [cytosol] + H+ [extracellular space] => H+ [cytosol] + Sodium [extracellular space]. Sodium proton antiporter  HNA is 11, encoded by NP_797011.1 or NP_799246.1.
- 2 Sodium [cytosol] + 3 H+ [extracellular space] => 3 H+ [cytosol] + 2 Sodium [extracellular space]. Sodium proton antiporter (H:NA is 1.5), encoded by NP_798451.1 or NP_798494.1.
- Ammonium [extracellular space] <=> Ammonium [cytosol]. Ammonia reversible transport, encoded by NP_798871.1 (can also be spontaneous).
- NMN [extracellular space] => NMN [cytosol]. NMN permease, encoded by NP_800590.1.
- O2 [extracellular space] <=> O2 [cytosol]. O2 transport  diffusion, spontaneous (no gene).
- H+ [extracellular space] + Phosphate [extracellular space] <=> H+ [cytosol] + Phosphate [cytosol]. Phosphate reversible transport via symport, encoded by NP_796797.1 or NP_797753.1 or NP_799205.1.
- H+ [extracellular space] + (R)-Pantothenate [extracellular space] <=> H+ [cytosol] + (R)-Pantothenate [cytosol]. Pantothenate reversible transport via proton symport, encoded by NP_799597.1.
- H+ [extracellular space] + L-Proline [extracellular space] <=> H+ [cytosol] + L-Proline [cytosol]. L proline reversible transport via proton symport, encoded by NP_801234.1.
- Sodium [extracellular space] + L-Proline [extracellular space] => Sodium [cytosol] + L-Proline [cytosol]. Na+/Proline-L symporter, encoded by NP_801234.1.
- Ornithine [cytosol] + Putrescine [extracellular space] <=> Putrescine [cytosol] + Ornithine [extracellular space]. Putrescine/ornithine antiporter, encoded by NP_801144.1.
- H+ [extracellular space] + Putrescine [extracellular space] => H+ [cytosol] + Putrescine [cytosol]. Putrescine transport in via proton symport, reversible, encoded by NP_801144.1.
- Sodium [extracellular space] + L-Serine [extracellular space] => Sodium [cytosol] + L-Serine [cytosol]. L-serine via sodium symport, encoded by NP_801140.1.
- Spermidine [cytosol] + H+ [extracellular space] => H+ [cytosol] + Spermidine [extracellular space]. Spermidine transport out via proton antiport, encoded by NP_799265.1.
- 3 H+ [extracellular space] + Succinate [extracellular space] => 3 H+ [cytosol] + Succinate [cytosol]. Succintate transport via proton symport (3 H), encoded by NP_800491.1.
- H+ [extracellular space] + Succinate [extracellular space] <=> H+ [cytosol] + Succinate [cytosol]. Succinate transport via proton symport, encoded by NP_800272.1 or NP_801119.1.
- Sodium [extracellular space] + L-Threonine [extracellular space] => Sodium [cytosol] + L-Threonine [cytosol]. L-threonine  via sodium symport, encoded by NP_801140.1.
- Uracil [extracellular space] <=> Uracil [cytosol]. Uracil transport via facilated diffusion, encoded by NP_798662.1.
- Urea [extracellular space] <=> Urea [cytosol]. Urea transport via facilitate diffusion, encoded by NP_798764.1.
- H+ [extracellular space] + Uridine [extracellular space] => H+ [cytosol] + Uridine [cytosol]. Uridine transport in via proton symport, encoded by NP_798816.1.

Genes: NP_796535.1, NP_800272.1, NP_796882.1, NP_797001.1, NP_798120.1, NP_800491.1, NP_799270.1, NP_798816.1, NP_801008.1, NP_797536.1, NP_800216.1, NP_798764.1, NP_798555.1, NP_796411.1, NP_797206.1, NP_799425.1, NP_797283.1, NP_800940.1, NP_800909.1, NP_800910.1, NP_800911.1, NP_800912.1, NP_801154.1, NP_800473.1, NP_797011.1, NP_799246.1, NP_798451.1, NP_798494.1, NP_798871.1, NP_800590.1, NP_796797.1, NP_797753.1, NP_799205.1, NP_799597.1, NP_801234.1, NP_801144.1, NP_801140.1, NP_799265.1, NP_801119.1, NP_798662.1

Subsystem: Transport, extracellular